pentose phosphate pathway (non-oxidative branch) II in an organism or community that the file does not name
Subsystem of output_orthofinder_from_IAI1 (PaulineGHG/aucomana), a genome-scale metabolic model of an organism or community that the file does not name. It holds 5 reactions and 7 genes.

1. fructose-bisphosphate aldolase, class II
   D-sedoheptulose 1,7-bisphosphate ⇌ glycerone phosphate + D-erythrose 4-phosphate  (cytosol)
   Genes: (LF82_0623) or (LF82_0624)

2. transketolase 2, thiamin-binding
   D-erythrose 4-phosphate + D-xylulose 5-phosphate ⇌ β-D-fructofuranose 6-phosphate + D-glyceraldehyde 3-phosphate  (cytosol)
   Genes: (LF82_586 and LF82_2271) or (LF82_2270)

3. transketolase 2, thiamin-binding
   D-sedoheptulose 7-phosphate + D-glyceraldehyde 3-phosphate ⇌ D-ribose 5-phosphate + D-xylulose 5-phosphate  (cytosol)
   Genes: (LF82_586 and LF82_2271) or (LF82_2270)

4. ribose 5-phosphate isomerase, constitutive
   D-ribose 5-phosphate ⇌ D-ribulose 5-phosphate  (cytosol)
   Genes: LF82_1922

5. D-ribulose-5-phosphate 3-epimerase
   D-ribulose 5-phosphate ⇌ D-xylulose 5-phosphate  (cytosol)
   Genes: LF82_1920

Genes: LF82_586, LF82_2271, LF82_2270, LF82_1922, LF82_1920, LF82_0623, LF82_0624